Cardiolipin Biosynthesis CL(i-13:0/19:0/20:0/i-20:0) (SMP0245564)

Organism: Homo sapiens
Category: Metabolite Pathway / Metabolic

Description
Cardiolipin (CL) is an important component of the inner mitochondrial membrane where it constitutes about 20% of the total lipid composition. It is essential for the optimal function of numerous enzymes that are involved in mitochondrial energy metabolism (Wikipedia). Cardiolipin biosynthesis occurs mainly in the mitochondria, but there also exists an alternative synthesis route for CDP-diacylglycerol that takes place in the endoplasmic reticulum. This second route may supplement this pathway. All membrane-localized enzymes are coloured dark green in the image. First, dihydroxyacetone phosphate (or glycerone phosphate) from glycolysis is used by the cytosolic enzyme glycerol-3-phosphate dehydrogenase [NAD(+)] to synthesize sn-glycerol 3-phosphate. Second, the mitochondrial outer membrane enzyme glycerol-3-phosphate acyltransferase esterifies an acyl-group to the sn-1 position of sn-glycerol 3-phosphate to form 1-acyl-sn-glycerol 3-phosphate (lysophosphatidic acid or LPA). Third, the enzyme 1-acyl-sn-glycerol-3-phosphate acyltransferase converts LPA into phosphatidic acid (PA or 1,2-diacyl-sn-glycerol 3-phosphate) by esterifying an acyl-group to the sn-2 position of the glycerol backbone. PA is then transferred to the inner mitochondrial membrane to continue cardiolipin synthesis. Fourth, magnesium-dependent phosphatidate cytidylyltransferase catalyzes the conversion of PA into CDP-diacylglycerol. Fifth, CDP-diacylglycerol--glycerol-3-phosphate 3-phosphatidyltransferase synthesizes phosphatidylglycerophosphate (PGP). Sixth, phosphatidylglycerophosphatase and protein-tyrosine phosphatase dephosphorylates PGP to form phosphatidylglycerol (PG). Last, cardiolipin synthase catalyzes the synthesis of cardiolipin by transferring a phosphatidyl group from a second CDP-diacylglycerol to PG. It requires a divalent metal cation cofactor.

Reactions among these elements
1. Dihydroxyacetone phosphate + NADH => Glycerol 3-phosphate + NAD; enzyme: Glycerol-3-phosphate dehydrogenase [NAD(+)], cytoplasmic (GPD1)
2. Isotridecanoyl-CoA + Glycerol 3-phosphate => Coenzyme A + LysoPA(i-13:0/0:0); enzyme: Glycerol-3-phosphate acyltransferase (GPAM)

Proteins
Glycerol-3-phosphate dehydrogenase [NAD(+)], cytoplasmic (GPD1, P21695); 1-Acyl-sn-glycerol-3-phosphate acyltransferase epsilon (AGPAT5, Q9NUQ2); Phosphatidate cytidylyltransferase 2 (CDS2, O95674); CDP-diacylglycerol--glycerol-3-phosphate 3-phosphatidyltransferase, mitochondrial (PGS1, Q32NB8); Phosphatidylglycerophosphatase and protein-tyrosine phosphatase 1 (PTPMT1, Q8WUK0); Cardiolipin synthase (CRLS1, Q9UJA2); Glycerol-3-phosphate acyltransferase

Genes in the diagram
GPAM

Metabolites
Coenzyme A; Cytidine monophosphate; Cytidine triphosphate; Dihydroxyacetone phosphate; Glycerol 3-phosphate; Hydrogen Ion; Isotridecanoyl-CoA; LysoPA(i-13:0/0:0); NAD; NADH; Nonadecanoyl-CoA; PG(16:0/16:0); Phosphate; Pyrophosphate; Water

References
PMID 16678169, PMID 21173190, PMID 22409430, PMID 16460752, PMID 24549054, PMID 7772607, PMID 14702039, PMID 17974005